Pyrimidine metabolism in Borrelia afzelii (strain PKo)
Subsystem of Path2Models BMID000000142808, a genome-scale metabolic model of Borrelia afzelii (strain PKo). It holds 45 reactions and 22 genes.
The model assigns no subsystems; reactions are grouped by the KEGG pathway of their KEGG reaction, so a group may be only a fragment of its pathway. Arrows are two-way because the pipeline did not curate directions.

- UDP + ADP ⇌ ATP + UMP(2-) in the intracellular. ATP:UMP phosphotransferase (EC 2.7.4.14, 2.7.4.22, 2.7.4.25, 2.7.4.4), encoded by BafPKo_0587 or BafPKo_0126 or BafPKo_0847.
- H(+) + ADP + UMP(2-) ⇌ uridine + ATP in the intracellular. ATP:uridine 5'-phosphotransferase (EC 2.7.1.48), encoded by BafPKo_0015.
- 2 H(+) + UDP + UMP(2-) ⇌ UTP (3-) + uridine in the intracellular. UTP:uridine 5'-phosphotransferase (EC 2.7.1.48), encoded by BafPKo_0015.
- H(+) + uridine + GTP ⇌ H(+) + GDP(2-) + UMP(2-) in the intracellular. GTP:uridine 5'-phosphotransferase (EC 2.7.1.48), encoded by BafPKo_0015.
- H(+) + cytidine + GTP ⇌ H(+) + GDP(2-) + CMP in the intracellular. GTP:cytidine 5'-phosphotransferase (EC 2.7.1.-, 2.7.1.48), encoded by BafPKo_0015.
- 2 H(+) + UMP(2-) + IDP ⇌ uridine + ITP(3-) in the intracellular. ITP:uridine 5'-phosphotransferase (EC 2.7.1.48), encoded by BafPKo_0015.
- 2 H(+) + CMP + IDP ⇌ cytidine + ITP(3-) in the intracellular. ITP:cytidine 5'-phosphotransferase (EC 2.7.1.48), encoded by BafPKo_0015.
- H(+) + CMP + ADP ⇌ ATP + cytidine in the intracellular. ATP:cytidine 5'-phosphotransferase (EC 2.7.1.-, 2.7.1.48, 2.7.1.76), encoded by BafPKo_0015.
- 2 H(+) + UDP + CMP ⇌ UTP (3-) + cytidine in the intracellular. UTP:cytidine 5'-phosphotransferase (EC 2.7.1.48), encoded by BafPKo_0015.
- H(+) + CMP + dADP ⇌ dATP + cytidine in the intracellular. dATP:cytidine 5'-phosphotransferase (EC 2.7.1.48), encoded by BafPKo_0015.
- 2 H(+) + CMP + dGDP ⇌ cytidine + dGTP(3-) in the intracellular. dGTP:cytidine 5'-phosphotransferase (EC 2.7.1.48), encoded by BafPKo_0015.
- 2 H(+) + dTDP + CMP ⇌ cytidine + dTTP(3-) in the intracellular. dTTP:cytidine 5'-phosphotransferase (EC 2.7.1.48), encoded by BafPKo_0015.
- 2 H(+) + CMP + dCDP ⇌ cytidine + dCTP(3-) in the intracellular. dCTP:cytidine 5'-phosphotransferase (EC 2.7.1.48), encoded by BafPKo_0015.
- 2 H(+) + CMP + dUDP ⇌ cytidine + dUTP(3-) in the intracellular. dUTP:cytidine 5'-phosphotransferase (EC 2.7.1.48), encoded by BafPKo_0015.
- H(+) + H2O + cytidine ⇌ NH4(+) + uridine in the intracellular. Cytidine aminohydrolase (EC 3.5.4.5), encoded by BafPKo_0639.
- 2 H(+) + CTP(3-) + ADP + phosphate ⇌ UTP (3-) + NH4(+) + ATP in the intracellular. UTP:ammonia ligase (ADP-forming) (EC 6.3.4.2), encoded by BafPKo_0591.
- H(+) + H2O + 2'-deoxycytidine ⇌ NH4(+) + 2'-deoxyuridine in the intracellular. Deoxycytidine aminohydrolase (EC 3.5.4.14, 3.5.4.5), encoded by BafPKo_0639.
- H(+) + dUMP + ADP ⇌ ATP + 2'-deoxyuridine in the intracellular. ATP:deoxyuridine 5'-phosphotransferase (EC 2.7.1.21, 2.7.1.76), encoded by BafPKo_0819.
- diphosphate(3-) + A 3'-phosphopolynucleotide ⇌ UTP (3-) + A 3'-phosphopolynucleotide in the intracellular. UTP:RNA uridylyltransferase (EC 2.7.7.48, 2.7.7.52, 2.7.7.6), encoded by BafPKo_0390 or BafPKo_0391 or BafPKo_0518.
- UDP + A 3'-phosphopolynucleotide ⇌ A 3'-phosphopolynucleotide + phosphate in the intracellular. polyribonucleotide:phosphate uridylyltransferase (EC 2.7.7.8), encoded by BafPKo_0833.
- A 3'-phosphopolynucleotide + CTP(3-) ⇌ diphosphate(3-) + A 3'-phosphopolynucleotide in the intracellular. CTP:RNA cytidylyltransferase (DNA-directed) (EC 2.7.7.48, 2.7.7.6), encoded by BafPKo_0390 or BafPKo_0391 or BafPKo_0518.
- CDP + A 3'-phosphopolynucleotide ⇌ A 3'-phosphopolynucleotide + phosphate in the intracellular. polyribonucleotide:phosphate cytidylyltransferase (EC 2.7.7.8), encoded by BafPKo_0833.
- diphosphate(3-) + DNA ⇌ dCTP(3-) + DNA in the intracellular. Deoxycytidine triphosphate:DNA deoxynucleotidyltransferase (DNA-directed) (EC 2.7.7.7), encoded by BafPKo_0449 or BafPKo_0468 or BafPKo_0479 or BafPKo_0563 or BafPKo_0595 or BafPKo_0790.
- 2 H(+) + dCDP + UMP(2-) ⇌ uridine + dCTP(3-) in the intracellular. dCTP:uridine 5'-phosphotransferase (EC 2.7.1.48), encoded by BafPKo_0015.
- H(+) + ATP + dCDP ⇌ dCTP(3-) + ADP in the intracellular. ATP:dCDP phosphotransferase (EC 2.7.4.6), encoded by BafPKo_0481.
- H(+) + dADP + UMP(2-) ⇌ dATP + uridine in the intracellular. dATP:uridine 5'-phosphotransferase (EC 2.7.1.48), encoded by BafPKo_0015.
- 2 H(+) + dGDP + UMP(2-) ⇌ uridine + dGTP(3-) in the intracellular. dGTP:uridine 5'-phosphotransferase (EC 2.7.1.48), encoded by BafPKo_0015.
- 2 H(+) + dTDP + UMP(2-) ⇌ uridine + dTTP(3-) in the intracellular. dTTP:uridine 5'-phosphotransferase (EC 2.7.1.48), encoded by BafPKo_0015.
- diphosphate(3-) + DNA ⇌ dTTP(3-) + DNA in the intracellular. deoxythymidine triphosphate:DNA deoxynucleotidyltransferase (DNA-directed) (EC 2.7.7.7), encoded by BafPKo_0449 or BafPKo_0468 or BafPKo_0479 or BafPKo_0563 or BafPKo_0595 or BafPKo_0790.
- H(+) + dTDP + ATP ⇌ dTTP(3-) + ADP in the intracellular. ATP:dTDP phosphotransferase (EC 2.7.4.6), encoded by BafPKo_0481.
- 2 H(+) + dUDP + UMP(2-) ⇌ uridine + dUTP(3-) in the intracellular. dUTP:uridine 5'-phosphotransferase (EC 2.7.1.48), encoded by BafPKo_0015.
- H(+) + ATP + dUDP ⇌ dUTP(3-) + ADP in the intracellular. ATP:dUDP phosphotransferase (EC 2.7.4.6), encoded by BafPKo_0481.
- H2O + dUTP(3-) ⇌ H(+) + diphosphate(3-) + dUMP in the intracellular. dUTP nucleotidohydrolase (EC 3.6.1.19, 3.6.1.23), encoded by BafPKo_0248.
- H(+) + (6R)-5,10-methylenetetrahydrofolate + dUMP + NADPH ⇌ dTMP + NADP(+) + (6S)-5,6,7,8-tetrahydrofolate in the intracellular. 5,10-methylenetetrahydrofolate,NADPH:dUMP C-methyltransferase (EC 2.1.1.148), encoded by BafPKo_A0070.
- dTDP + ADP ⇌ dTMP + ATP in the intracellular. ATP:dTMP phosphotransferase (EC 2.7.4.12, 2.7.4.9), encoded by BafPKo_0821.
- H(+) + dTMP + ADP ⇌ ATP + thymidine in the intracellular. ATP:thymidine 5'-phosphotransferase (EC 2.7.1.21), encoded by BafPKo_0819.
- H(+) + thioredoxin disulfide + NADPH ⇌ thioredoxin + NADP(+) in the intracellular. NADPH:oxidized-thioredoxin oxidoreductase (EC 1.6.4.5, 1.8.1.9), encoded by BafPKo_0530.
- dUDP + ADP ⇌ dUMP + ATP in the intracellular. ATP:dUMP phosphotransferase (EC 2.7.4.14, 2.7.4.22, 2.7.4.25, 2.7.4.4, 2.7.4.9, 2.7.4.-), encoded by BafPKo_0821.
- H(+) + diphosphate(3-) + UMP(2-) ⇌ UTP (3-) + H2O in the intracellular. Uridine triphosphate pyrophosphohydrolase (EC 3.1.3.31, 3.1.4.1, 3.6.1.19, 3.6.1.23, 3.6.1.8, 3.6.1.9), encoded by BafPKo_0248.
- H(+) + UDP + ATP ⇌ UTP (3-) + ADP in the intracellular. ATP:UDP phosphotransferase (EC 2.7.4.6), encoded by BafPKo_0481.
- 2 H(+) + CTP(3-) + ADP + L-glutamate + phosphate ⇌ UTP (3-) + H2O + ATP + L-glutamine zwitterion in the intracellular. UTP:L-glutamine amido-ligase (ADP-forming) (EC 6.3.4.2), encoded by BafPKo_0591.
- H(+) + CDP + ATP ⇌ CTP(3-) + ADP in the intracellular. ATP:CDP phosphotransferase (EC 2.7.4.3, 2.7.4.6), encoded by BafPKo_0481.
- CDP + ADP ⇌ ATP + CMP in the intracellular. ATP:CMP phosphotransferase (EC 2.7.4.14, 2.7.4.25, 2.7.4.3), encoded by BafPKo_0126 or BafPKo_0847.
- dCDP + ADP ⇌ dCMP(2-) + ATP in the intracellular. ATP:dCMP phosphotransferase (EC 2.7.4.14, 2.7.4.25, 2.7.4.-), encoded by BafPKo_0126 or BafPKo_0847.
- H2O + dCDP ⇌ H(+) + dCMP(2-) + phosphate in the intracellular. dCDP nucleotidohydrolase (EC 3.6.1.12, 3.6.1.15, 3.6.1.19, 3.6.1.6, 3.6.1.9), encoded by BafPKo_0126 or BafPKo_0847.